Pathway: Fatty acid metabolism - Roseovarius indicus
KEGG pathway rid01212
Organism: Roseovarius indicus (Prokaryotes > Bacteria > Alphaproteobacteria > Roseovarius)
The steps and any description are KEGG's general ones. This genome's genes are matched to them by orthology.
Class: Pathway map

Fatty acid biosynthesis, elongation (module M00083, complete in this genome):
1) Acetyl-[acyl-carrier protein] + Malonyl-[acyl-carrier protein] => Acetoacetyl-[acp]. Acetyl-[acyl-carrier protein] + Malonyl-[acyl-carrier protein] <=> Acetoacetyl-[acp] + CO2 + Acyl-carrier protein (R04355, EC 2.3.1.179, 2.3.1.41). Catalysed by 3-oxoacyl-[acyl-carrier-protein] synthase I: fabB (RIdsm_01679); 3-oxoacyl-[acyl-carrier-protein] synthase II: fabF_1 (RIdsm_02278).
2) Acetoacetyl-[acp] => (3R)-3-Hydroxybutanoyl-[acyl-carrier protein]. (3R)-3-Hydroxybutanoyl-[acyl-carrier protein] + NADP+ <=> Acetoacetyl-[acp] + NADPH + H+ (R04533, EC 1.1.1.100). Catalysed by 3-oxoacyl-[acyl-carrier protein] reductase: tsaC1_1 (RIdsm_00579), fabG1 (RIdsm_00856), fabG_5 (RIdsm_01598), fabG_7 (RIdsm_01857), fabG_8 (RIdsm_02275), fabG_9 (RIdsm_02386), ywfH_2 (RIdsm_03614), fabG_16 (RIdsm_05452), fabG_18 (RIdsm_05500), fabG_19 (RIdsm_05530), fabG_20 (RIdsm_05580).
3) (3R)-3-Hydroxybutanoyl-[acyl-carrier protein] => But-2-enoyl-[acyl-carrier protein]. (3R)-3-Hydroxybutanoyl-[acyl-carrier protein] <=> But-2-enoyl-[acyl-carrier protein] + H2O (R04428, EC 4.2.1.59). Catalysed by 3-hydroxyacyl-[acyl-carrier protein] dehydratase / trans-2-decenoyl-[acyl-carrier protein] isomerase: fabA (RIdsm_01675); 3-hydroxyacyl-[acyl-carrier-protein] dehydratase: fabZ (RIdsm_02660).
4) But-2-enoyl-[acyl-carrier protein] => Butyryl-[acp]. Butyryl-[acp] + NAD+ <=> But-2-enoyl-[acyl-carrier protein] + NADH + H+ (R04429, EC 1.3.1.9). Catalysed by enoyl-[acyl-carrier protein] reductase I: fabI_1 (RIdsm_01680), fabI_2 (RIdsm_02478); enoyl-[acyl-carrier protein] reductase II: RIdsm_01360. Alternatively: Butyryl-[acp] + NADP+ <=> But-2-enoyl-[acyl-carrier protein] + NADPH + H+ (R04430, EC 1.3.1.10). Catalysed by enoyl-[acyl-carrier protein] reductase I: fabI_1, fabI_2.
5) Butyryl-[acp] + Malonyl-[acyl-carrier protein] => 3-Oxohexanoyl-[acp]. Butyryl-[acp] + Malonyl-[acyl-carrier protein] <=> 3-Oxohexanoyl-[acp] + CO2 + Acyl-carrier protein (R04952, EC 2.3.1.179, 2.3.1.41). Catalysed by 3-oxoacyl-[acyl-carrier-protein] synthase I: fabB; 3-oxoacyl-[acyl-carrier-protein] synthase II: fabF_1.
6) 3-Oxohexanoyl-[acp] => (3R)-3-Hydroxyhexanoyl-[acyl-carrier protein]. (3R)-3-Hydroxyhexanoyl-[acyl-carrier protein] + NADP+ <=> 3-Oxohexanoyl-[acp] + NADPH + H+ (R04953, EC 1.1.1.100). Catalysed by 3-oxoacyl-[acyl-carrier protein] reductase: tsaC1_1, fabG1, fabG_5, fabG_7, fabG_8, fabG_9, ywfH_2, fabG_16, fabG_18, fabG_19, fabG_20.
7) (3R)-3-Hydroxyhexanoyl-[acyl-carrier protein] => trans-Hex-2-enoyl-[acp]. (3R)-3-Hydroxyhexanoyl-[acyl-carrier protein] <=> trans-Hex-2-enoyl-[acp] + H2O (R04954, EC 4.2.1.59). Catalysed by 3-hydroxyacyl-[acyl-carrier protein] dehydratase / trans-2-decenoyl-[acyl-carrier protein] isomerase: fabA; 3-hydroxyacyl-[acyl-carrier-protein] dehydratase: fabZ.
8) trans-Hex-2-enoyl-[acp] => Hexanoyl-[acp]. Hexanoyl-[acp] + NAD+ <=> trans-Hex-2-enoyl-[acp] + NADH + H+ (R04955, EC 1.3.1.9). Catalysed by enoyl-[acyl-carrier protein] reductase I: fabI_1, fabI_2; enoyl-[acyl-carrier protein] reductase II: RIdsm_01360. Alternatively: Hexanoyl-[acp] + NADP+ <=> trans-Hex-2-enoyl-[acp] + NADPH + H+ (R04956, EC 1.3.1.10). Catalysed by enoyl-[acyl-carrier protein] reductase I: fabI_1, fabI_2.
9) Hexanoyl-[acp] + Malonyl-[acyl-carrier protein] => 3-Oxooctanoyl-[acp]. Hexanoyl-[acp] + Malonyl-[acyl-carrier protein] <=> 3-Oxooctanoyl-[acp] + CO2 + Acyl-carrier protein (R04957, EC 2.3.1.179, 2.3.1.41). Catalysed by 3-oxoacyl-[acyl-carrier-protein] synthase I: fabB; 3-oxoacyl-[acyl-carrier-protein] synthase II: fabF_1.
10) 3-Oxooctanoyl-[acp] => (3R)-3-Hydroxyoctanoyl-[acyl-carrier protein]. (3R)-3-Hydroxyoctanoyl-[acyl-carrier protein] + NADP+ <=> 3-Oxooctanoyl-[acp] + NADPH + H+ (R04536, EC 1.1.1.100). Catalysed by 3-oxoacyl-[acyl-carrier protein] reductase: tsaC1_1, fabG1, fabG_5, fabG_7, fabG_8, fabG_9, ywfH_2, fabG_16, fabG_18, fabG_19, fabG_20.
11) (3R)-3-Hydroxyoctanoyl-[acyl-carrier protein] => trans-Oct-2-enoyl-[acp]. (3R)-3-Hydroxyoctanoyl-[acyl-carrier protein] <=> trans-Oct-2-enoyl-[acp] + H2O (R04537, EC 4.2.1.59). Catalysed by 3-hydroxyacyl-[acyl-carrier protein] dehydratase / trans-2-decenoyl-[acyl-carrier protein] isomerase: fabA; 3-hydroxyacyl-[acyl-carrier-protein] dehydratase: fabZ.
12) trans-Oct-2-enoyl-[acp] => Octanoyl-[acp]. Octanoyl-[acp] + NAD+ <=> trans-Oct-2-enoyl-[acp] + NADH + H+ (R04958, EC 1.3.1.9). Catalysed by enoyl-[acyl-carrier protein] reductase I: fabI_1, fabI_2; enoyl-[acyl-carrier protein] reductase II: RIdsm_01360. Alternatively: Octanoyl-[acp] + NADP+ <=> trans-Oct-2-enoyl-[acp] + NADPH + H+ (R04959, EC 1.3.1.10). Catalysed by enoyl-[acyl-carrier protein] reductase I: fabI_1, fabI_2.
13) Octanoyl-[acp] + Malonyl-[acyl-carrier protein] => 3-Oxodecanoyl-[acp]. Octanoyl-[acp] + Malonyl-[acyl-carrier protein] <=> 3-Oxodecanoyl-[acp] + CO2 + Acyl-carrier protein (R04960, EC 2.3.1.179, 2.3.1.41). Catalysed by 3-oxoacyl-[acyl-carrier-protein] synthase I: fabB; 3-oxoacyl-[acyl-carrier-protein] synthase II: fabF_1.
14) 3-Oxodecanoyl-[acp] => (3R)-3-Hydroxydecanoyl-[acyl-carrier protein]. (3R)-3-Hydroxydecanoyl-[acyl-carrier protein] + NADP+ <=> 3-Oxodecanoyl-[acp] + NADPH (R04534, EC 1.1.1.100). Catalysed by 3-oxoacyl-[acyl-carrier protein] reductase: tsaC1_1, fabG1, fabG_5, fabG_7, fabG_8, fabG_9, ywfH_2, fabG_16, fabG_18, fabG_19, fabG_20.
15) (3R)-3-Hydroxydecanoyl-[acyl-carrier protein] => trans-Dec-2-enoyl-[acp]. (3R)-3-Hydroxydecanoyl-[acyl-carrier protein] <=> trans-Dec-2-enoyl-[acp] + H2O (R04535, EC 4.2.1.59). Catalysed by 3-hydroxyacyl-[acyl-carrier protein] dehydratase / trans-2-decenoyl-[acyl-carrier protein] isomerase: fabA; 3-hydroxyacyl-[acyl-carrier-protein] dehydratase: fabZ.
16) trans-Dec-2-enoyl-[acp] => Decanoyl-[acp]. Decanoyl-[acp] + NAD+ <=> trans-Dec-2-enoyl-[acp] + NADH + H+ (R04961, EC 1.3.1.9). Catalysed by enoyl-[acyl-carrier protein] reductase I: fabI_1, fabI_2; enoyl-[acyl-carrier protein] reductase II: RIdsm_01360. Alternatively: Decanoyl-[acp] + NADP+ <=> trans-Dec-2-enoyl-[acp] + NADPH + H+ (R04962, EC 1.3.1.10). Catalysed by enoyl-[acyl-carrier protein] reductase I: fabI_1, fabI_2.
17) Decanoyl-[acp] + Malonyl-[acyl-carrier protein] => 3-Oxododecanoyl-[acp]. Decanoyl-[acp] + Malonyl-[acyl-carrier protein] <=> 3-Oxododecanoyl-[acp] + CO2 + Acyl-carrier protein (R04963, EC 2.3.1.179, 2.3.1.41). Catalysed by 3-oxoacyl-[acyl-carrier-protein] synthase I: fabB; 3-oxoacyl-[acyl-carrier-protein] synthase II: fabF_1.
18) 3-Oxododecanoyl-[acp] => (3R)-3-Hydroxydodecanoyl-[acyl-carrier protein]. (3R)-3-Hydroxydodecanoyl-[acyl-carrier protein] + NADP+ <=> 3-Oxododecanoyl-[acp] + NADPH + H+ (R04964, EC 1.1.1.100). Catalysed by 3-oxoacyl-[acyl-carrier protein] reductase: tsaC1_1, fabG1, fabG_5, fabG_7, fabG_8, fabG_9, ywfH_2, fabG_16, fabG_18, fabG_19, fabG_20.
19) (3R)-3-Hydroxydodecanoyl-[acyl-carrier protein] => trans-Dodec-2-enoyl-[acp]. (3R)-3-Hydroxydodecanoyl-[acyl-carrier protein] <=> trans-Dodec-2-enoyl-[acp] + H2O (R04965, EC 4.2.1.59). Catalysed by 3-hydroxyacyl-[acyl-carrier protein] dehydratase / trans-2-decenoyl-[acyl-carrier protein] isomerase: fabA; 3-hydroxyacyl-[acyl-carrier-protein] dehydratase: fabZ.
20) trans-Dodec-2-enoyl-[acp] => Dodecanoyl-[acyl-carrier protein]. Dodecanoyl-[acyl-carrier protein] + NAD+ <=> trans-Dodec-2-enoyl-[acp] + NADH + H+ (R04724, EC 1.3.1.9). Catalysed by enoyl-[acyl-carrier protein] reductase I: fabI_1, fabI_2; enoyl-[acyl-carrier protein] reductase II: RIdsm_01360. Alternatively: Dodecanoyl-[acyl-carrier protein] + NADP+ <=> trans-Dodec-2-enoyl-[acp] + NADPH + H+ (R04725, EC 1.3.1.10). Catalysed by enoyl-[acyl-carrier protein] reductase I: fabI_1, fabI_2.
21) Dodecanoyl-[acyl-carrier protein] + Malonyl-[acyl-carrier protein] => 3-Oxotetradecanoyl-[acp]. Dodecanoyl-[acyl-carrier protein] + Malonyl-[acyl-carrier protein] <=> 3-Oxotetradecanoyl-[acp] + CO2 + Acyl-carrier protein (R04726, EC 2.3.1.179, 2.3.1.41). Catalysed by 3-oxoacyl-[acyl-carrier-protein] synthase I: fabB; 3-oxoacyl-[acyl-carrier-protein] synthase II: fabF_1.
22) 3-Oxotetradecanoyl-[acp] => (3R)-3-Hydroxytetradecanoyl-[acyl-carrier protein]. (3R)-3-Hydroxytetradecanoyl-[acyl-carrier protein] + NADP+ <=> 3-Oxotetradecanoyl-[acp] + NADPH + H+ (R04566, EC 1.1.1.100). Catalysed by 3-oxoacyl-[acyl-carrier protein] reductase: tsaC1_1, fabG1, fabG_5, fabG_7, fabG_8, fabG_9, ywfH_2, fabG_16, fabG_18, fabG_19, fabG_20.
23) (3R)-3-Hydroxytetradecanoyl-[acyl-carrier protein] => trans-Tetradec-2-enoyl-[acp]. (3R)-3-Hydroxytetradecanoyl-[acyl-carrier protein] <=> trans-Tetradec-2-enoyl-[acp] + H2O (R04568, EC 4.2.1.59). Catalysed by 3-hydroxyacyl-[acyl-carrier protein] dehydratase / trans-2-decenoyl-[acyl-carrier protein] isomerase: fabA; 3-hydroxyacyl-[acyl-carrier-protein] dehydratase: fabZ.
24) trans-Tetradec-2-enoyl-[acp] => Tetradecanoyl-[acp]. Tetradecanoyl-[acp] + NAD+ <=> trans-Tetradec-2-enoyl-[acp] + NADH + H+ (R04966, EC 1.3.1.9). Catalysed by enoyl-[acyl-carrier protein] reductase I: fabI_1, fabI_2; enoyl-[acyl-carrier protein] reductase II: RIdsm_01360. Alternatively: Tetradecanoyl-[acp] + NADP+ <=> trans-Tetradec-2-enoyl-[acp] + NADPH + H+ (R04967, EC 1.3.1.10). Catalysed by enoyl-[acyl-carrier protein] reductase I: fabI_1, fabI_2.
25) Tetradecanoyl-[acp] + Malonyl-[acyl-carrier protein] => 3-Oxohexadecanoyl-[acp]. Tetradecanoyl-[acp] + Malonyl-[acyl-carrier protein] <=> 3-Oxohexadecanoyl-[acp] + CO2 + Acyl-carrier protein (R04968, EC 2.3.1.179, 2.3.1.41). Catalysed by 3-oxoacyl-[acyl-carrier-protein] synthase I: fabB; 3-oxoacyl-[acyl-carrier-protein] synthase II: fabF_1.
26) 3-Oxohexadecanoyl-[acp] => (3R)-3-Hydroxypalmitoyl-[acyl-carrier protein]. (3R)-3-Hydroxypalmitoyl-[acyl-carrier protein] + NADP+ <=> 3-Oxohexadecanoyl-[acp] + NADPH + H+ (R04543, EC 1.1.1.100). Catalysed by 3-oxoacyl-[acyl-carrier protein] reductase: tsaC1_1, fabG1, fabG_5, fabG_7, fabG_8, fabG_9, ywfH_2, fabG_16, fabG_18, fabG_19, fabG_20.
27) (3R)-3-Hydroxypalmitoyl-[acyl-carrier protein] => trans-Hexadec-2-enoyl-[acp]. (3R)-3-Hydroxypalmitoyl-[acyl-carrier protein] <=> trans-Hexadec-2-enoyl-[acp] + H2O (R04544, EC 4.2.1.59). Catalysed by 3-hydroxyacyl-[acyl-carrier protein] dehydratase / trans-2-decenoyl-[acyl-carrier protein] isomerase: fabA; 3-hydroxyacyl-[acyl-carrier-protein] dehydratase: fabZ.
28) trans-Hexadec-2-enoyl-[acp] => Hexadecanoyl-[acp]. Hexadecanoyl-[acp] + NAD+ <=> trans-Hexadec-2-enoyl-[acp] + NADH + H+ (R04969, EC 1.3.1.9). Catalysed by enoyl-[acyl-carrier protein] reductase I: fabI_1, fabI_2; enoyl-[acyl-carrier protein] reductase II: RIdsm_01360. Alternatively: Hexadecanoyl-[acp] + NADP+ <=> trans-Hexadec-2-enoyl-[acp] + NADPH + H+ (R04970, EC 1.3.1.10). Catalysed by enoyl-[acyl-carrier protein] reductase I: fabI_1, fabI_2.

beta-Oxidation (module M00087, complete in this genome):
1) Palmitoyl-CoA => trans-Hexadec-2-enoyl-CoA. Palmitoyl-CoA + FAD <=> trans-Hexadec-2-enoyl-CoA + FADH2 (R01279, EC 1.3.8.7, 1.3.8.8, 1.3.99.-). Catalysed by acyl-CoA dehydrogenase: mmgC_2 (RIdsm_00059), mmgC_4 (RIdsm_00634), acd_1 (RIdsm_01116), mmgC_7 (RIdsm_01165), mmgC_8 (RIdsm_01186), RIdsm_01225, mmgC_11 (RIdsm_01247), RIdsm_01334, acdA_6 (RIdsm_02007), acdA_9 (RIdsm_03757), mmgC_16 (RIdsm_04074), mmgC_17 (RIdsm_05447), RIdsm_05477, mmgC_19 (RIdsm_05484), RIdsm_05507, acd_3 (RIdsm_05521), mmgC_26 (RIdsm_05556), RIdsm_05569, RIdsm_05601; long-chain-acyl-CoA dehydrogenase: mmgC_9 (RIdsm_01196), mmgC_15 (RIdsm_03930); acyl-CoA dehydrogenase: fadE (RIdsm_01885).
2) trans-Hexadec-2-enoyl-CoA <=> (S)-3-Hydroxyhexadecanoyl-CoA. (S)-3-Hydroxyhexadecanoyl-CoA <=> trans-Hexadec-2-enoyl-CoA + H2O (R04738, EC 4.2.1.17). Catalysed by enoyl-CoA hydratase: echA8_8 (RIdsm_03610); 3-hydroxyacyl-CoA dehydrogenase / enoyl-CoA hydratase / 3-hydroxybutyryl-CoA epimerase: fadB_3 (RIdsm_01198), fadJ_1 (RIdsm_01883), fadJ_3 (RIdsm_03934); 3-hydroxyacyl-CoA dehydrogenase / enoyl-CoA hydratase / 3-hydroxybutyryl-CoA epimerase / enoyl-CoA isomerase: fadB_4 (RIdsm_01200).
3) (S)-3-Hydroxyhexadecanoyl-CoA <=> 3-Oxopalmitoyl-CoA. (S)-3-Hydroxyhexadecanoyl-CoA + NAD+ <=> 3-Oxopalmitoyl-CoA + NADH + H+ (R04737, EC 1.1.1.35). Catalysed by 3-hydroxyacyl-CoA dehydrogenase / enoyl-CoA hydratase / 3-hydroxybutyryl-CoA epimerase: fadB_3, fadJ_1, fadJ_3; 3-hydroxyacyl-CoA dehydrogenase / enoyl-CoA hydratase / 3-hydroxybutyryl-CoA epimerase / enoyl-CoA isomerase: fadB_4; 3-hydroxyacyl-CoA dehydrogenase: fadB_1 (RIdsm_00631), fadB_2 (RIdsm_01109), fadJ_2 (RIdsm_03692), fadB_5 (RIdsm_04388).
4) 3-Oxopalmitoyl-CoA <=> Tetradecanoyl-CoA + Acetyl-CoA. Tetradecanoyl-CoA + Acetyl-CoA <=> CoA + 3-Oxopalmitoyl-CoA (R03991, EC 2.3.1.16). Catalysed by acetyl-CoA acyltransferase: fadA_1 (RIdsm_00878), fadA_2 (RIdsm_01108), fadA_3 (RIdsm_01188), fadA_6 (RIdsm_04389).
5) Tetradecanoyl-CoA => trans-Tetradec-2-enoyl-CoA. Tetradecanoyl-CoA + FAD <=> trans-Tetradec-2-enoyl-CoA + FADH2 (R03990, EC 1.3.8.7, 1.3.8.8, 1.3.99.-). Catalysed by acyl-CoA dehydrogenase: mmgC_2, mmgC_4, acd_1, mmgC_7, mmgC_8, RIdsm_01225, mmgC_11, RIdsm_01334, acdA_6, acdA_9, mmgC_16, mmgC_17, RIdsm_05477, mmgC_19, RIdsm_05507, acd_3, mmgC_26, RIdsm_05569, RIdsm_05601; long-chain-acyl-CoA dehydrogenase: mmgC_9, mmgC_15; acyl-CoA dehydrogenase: fadE.
6) trans-Tetradec-2-enoyl-CoA <=> (S)-3-Hydroxytetradecanoyl-CoA. (S)-3-Hydroxytetradecanoyl-CoA <=> trans-Tetradec-2-enoyl-CoA + H2O (R04740, EC 4.2.1.17). Catalysed by enoyl-CoA hydratase: echA8_8; 3-hydroxyacyl-CoA dehydrogenase / enoyl-CoA hydratase / 3-hydroxybutyryl-CoA epimerase: fadB_3, fadJ_1, fadJ_3; 3-hydroxyacyl-CoA dehydrogenase / enoyl-CoA hydratase / 3-hydroxybutyryl-CoA epimerase / enoyl-CoA isomerase: fadB_4.
7) (S)-3-Hydroxytetradecanoyl-CoA <=> 3-Oxotetradecanoyl-CoA. (S)-3-Hydroxytetradecanoyl-CoA + NAD+ <=> 3-Oxotetradecanoyl-CoA + NADH (R04739, EC 1.1.1.35). Catalysed by 3-hydroxyacyl-CoA dehydrogenase / enoyl-CoA hydratase / 3-hydroxybutyryl-CoA epimerase: fadB_3, fadJ_1, fadJ_3; 3-hydroxyacyl-CoA dehydrogenase / enoyl-CoA hydratase / 3-hydroxybutyryl-CoA epimerase / enoyl-CoA isomerase: fadB_4; 3-hydroxyacyl-CoA dehydrogenase: fadB_1, fadB_2, fadJ_2, fadB_5.
8) 3-Oxotetradecanoyl-CoA <=> Lauroyl-CoA + Acetyl-CoA. Lauroyl-CoA + Acetyl-CoA <=> CoA + 3-Oxotetradecanoyl-CoA (R03858, EC 2.3.1.16). Catalysed by acetyl-CoA acyltransferase: fadA_1, fadA_2, fadA_3, fadA_6.
9) Lauroyl-CoA => 2-trans-Dodecenoyl-CoA. Lauroyl-CoA + FAD <=> 2-trans-Dodecenoyl-CoA + FADH2 (R03857, EC 1.3.8.7, 1.3.8.8, 1.3.99.-). Catalysed by acyl-CoA dehydrogenase: mmgC_2, mmgC_4, acd_1, mmgC_7, mmgC_8, RIdsm_01225, mmgC_11, RIdsm_01334, acdA_6, acdA_9, mmgC_16, mmgC_17, RIdsm_05477, mmgC_19, RIdsm_05507, acd_3, mmgC_26, RIdsm_05569, RIdsm_05601; long-chain-acyl-CoA dehydrogenase: mmgC_9, mmgC_15; acyl-CoA dehydrogenase: fadE.
10) 2-trans-Dodecenoyl-CoA <=> (S)-3-Hydroxydodecanoyl-CoA. (S)-3-Hydroxydodecanoyl-CoA <=> 2-trans-Dodecenoyl-CoA + H2O (R04170, EC 4.2.1.17). Catalysed by enoyl-CoA hydratase: echA8_8; 3-hydroxyacyl-CoA dehydrogenase / enoyl-CoA hydratase / 3-hydroxybutyryl-CoA epimerase: fadB_3, fadJ_1, fadJ_3; 3-hydroxyacyl-CoA dehydrogenase / enoyl-CoA hydratase / 3-hydroxybutyryl-CoA epimerase / enoyl-CoA isomerase: fadB_4.
11) (S)-3-Hydroxydodecanoyl-CoA <=> 3-Oxododecanoyl-CoA. (S)-3-Hydroxydodecanoyl-CoA + NAD+ <=> 3-Oxododecanoyl-CoA + NADH + H+ (R04741, EC 1.1.1.35). Catalysed by 3-hydroxyacyl-CoA dehydrogenase / enoyl-CoA hydratase / 3-hydroxybutyryl-CoA epimerase: fadB_3, fadJ_1, fadJ_3; 3-hydroxyacyl-CoA dehydrogenase / enoyl-CoA hydratase / 3-hydroxybutyryl-CoA epimerase / enoyl-CoA isomerase: fadB_4; 3-hydroxyacyl-CoA dehydrogenase: fadB_1, fadB_2, fadJ_2, fadB_5.
12) 3-Oxododecanoyl-CoA <=> Decanoyl-CoA + Acetyl-CoA. Decanoyl-CoA + Acetyl-CoA <=> CoA + 3-Oxododecanoyl-CoA (R04742, EC 2.3.1.16). Catalysed by acetyl-CoA acyltransferase: fadA_1, fadA_2, fadA_3, fadA_6.
13) Decanoyl-CoA => trans-Dec-2-enoyl-CoA. Decanoyl-CoA + FAD <=> trans-Dec-2-enoyl-CoA + FADH2 (R04754, EC 1.3.8.7, 1.3.8.8, 1.3.99.-). Catalysed by acyl-CoA dehydrogenase: mmgC_2, mmgC_4, acd_1, mmgC_7, mmgC_8, RIdsm_01225, mmgC_11, RIdsm_01334, acdA_6, acdA_9, mmgC_16, mmgC_17, RIdsm_05477, mmgC_19, RIdsm_05507, acd_3, mmgC_26, RIdsm_05569, RIdsm_05601; long-chain-acyl-CoA dehydrogenase: mmgC_9, mmgC_15; acyl-CoA dehydrogenase: fadE.
14) trans-Dec-2-enoyl-CoA <=> (S)-Hydroxydecanoyl-CoA. (S)-Hydroxydecanoyl-CoA <=> trans-Dec-2-enoyl-CoA + H2O (R04744, EC 4.2.1.17). Catalysed by enoyl-CoA hydratase: echA8_8; 3-hydroxyacyl-CoA dehydrogenase / enoyl-CoA hydratase / 3-hydroxybutyryl-CoA epimerase: fadB_3, fadJ_1, fadJ_3; 3-hydroxyacyl-CoA dehydrogenase / enoyl-CoA hydratase / 3-hydroxybutyryl-CoA epimerase / enoyl-CoA isomerase: fadB_4.
15) (S)-Hydroxydecanoyl-CoA <=> 3-Oxodecanoyl-CoA. (S)-Hydroxydecanoyl-CoA + NAD+ <=> 3-Oxodecanoyl-CoA + NADH + H+ (R04743, EC 1.1.1.35). Catalysed by 3-hydroxyacyl-CoA dehydrogenase: fadB_1, fadB_2, fadJ_2, fadB_5.
16) 3-Oxodecanoyl-CoA <=> Octanoyl-CoA + Acetyl-CoA. Octanoyl-CoA + Acetyl-CoA <=> CoA + 3-Oxodecanoyl-CoA (R03778, EC 2.3.1.16). Catalysed by acetyl-CoA acyltransferase: fadA_1, fadA_2, fadA_3, fadA_6.
17) Octanoyl-CoA => trans-Oct-2-enoyl-CoA. Octanoyl-CoA + FAD <=> trans-Oct-2-enoyl-CoA + FADH2 (R03777, EC 1.3.8.7, 1.3.8.8, 1.3.99.-). Catalysed by acyl-CoA dehydrogenase: mmgC_2, mmgC_4, acd_1, mmgC_7, mmgC_8, RIdsm_01225, mmgC_11, RIdsm_01334, acdA_6, acdA_9, mmgC_16, mmgC_17, RIdsm_05477, mmgC_19, RIdsm_05507, acd_3, mmgC_26, RIdsm_05569, RIdsm_05601; long-chain-acyl-CoA dehydrogenase: mmgC_9, mmgC_15; acyl-CoA dehydrogenase: fadE.
18) trans-Oct-2-enoyl-CoA <=> (S)-3-Hydroxyoctanoyl-CoA. (S)-3-Hydroxyoctanoyl-CoA <=> trans-Oct-2-enoyl-CoA + H2O (R04746, EC 4.2.1.17). Catalysed by enoyl-CoA hydratase: echA8_8; 3-hydroxyacyl-CoA dehydrogenase / enoyl-CoA hydratase / 3-hydroxybutyryl-CoA epimerase: fadB_3, fadJ_1, fadJ_3; 3-hydroxyacyl-CoA dehydrogenase / enoyl-CoA hydratase / 3-hydroxybutyryl-CoA epimerase / enoyl-CoA isomerase: fadB_4.
19) (S)-3-Hydroxyoctanoyl-CoA <=> 3-Oxooctanoyl-CoA. (S)-3-Hydroxyoctanoyl-CoA + NAD+ <=> 3-Oxooctanoyl-CoA + NADH + H+ (R04745, EC 1.1.1.35). Catalysed by 3-hydroxyacyl-CoA dehydrogenase / enoyl-CoA hydratase / 3-hydroxybutyryl-CoA epimerase: fadB_3, fadJ_1, fadJ_3; 3-hydroxyacyl-CoA dehydrogenase / enoyl-CoA hydratase / 3-hydroxybutyryl-CoA epimerase / enoyl-CoA isomerase: fadB_4; 3-hydroxyacyl-CoA dehydrogenase: fadB_1, fadB_2, fadJ_2, fadB_5.
20) 3-Oxooctanoyl-CoA <=> Hexanoyl-CoA + Acetyl-CoA. Hexanoyl-CoA + Acetyl-CoA <=> CoA + 3-Oxooctanoyl-CoA (R04747, EC 2.3.1.16). Catalysed by acetyl-CoA acyltransferase: fadA_1, fadA_2, fadA_3, fadA_6.
21) Hexanoyl-CoA => trans-Hex-2-enoyl-CoA. Hexanoyl-CoA + FAD <=> trans-Hex-2-enoyl-CoA + FADH2 (R04751, EC 1.3.8.7, 1.3.8.8, 1.3.99.-). Catalysed by acyl-CoA dehydrogenase: mmgC_2, mmgC_4, acd_1, mmgC_7, mmgC_8, RIdsm_01225, mmgC_11, RIdsm_01334, acdA_6, acdA_9, mmgC_16, mmgC_17, RIdsm_05477, mmgC_19, RIdsm_05507, acd_3, mmgC_26, RIdsm_05569, RIdsm_05601; long-chain-acyl-CoA dehydrogenase: mmgC_9, mmgC_15; acyl-CoA dehydrogenase: fadE.
22) trans-Hex-2-enoyl-CoA <=> (S)-Hydroxyhexanoyl-CoA. (S)-Hydroxyhexanoyl-CoA <=> trans-Hex-2-enoyl-CoA + H2O (R04749, EC 4.2.1.17). Catalysed by enoyl-CoA hydratase: echA8_8; 3-hydroxyacyl-CoA dehydrogenase / enoyl-CoA hydratase / 3-hydroxybutyryl-CoA epimerase: fadB_3, fadJ_1, fadJ_3; 3-hydroxyacyl-CoA dehydrogenase / enoyl-CoA hydratase / 3-hydroxybutyryl-CoA epimerase / enoyl-CoA isomerase: fadB_4.
23) (S)-Hydroxyhexanoyl-CoA <=> 3-Oxohexanoyl-CoA. (S)-Hydroxyhexanoyl-CoA + NAD+ <=> 3-Oxohexanoyl-CoA + NADH + H+ (R04748, EC 1.1.1.35). Catalysed by 3-hydroxyacyl-CoA dehydrogenase / enoyl-CoA hydratase / 3-hydroxybutyryl-CoA epimerase: fadB_3, fadJ_1, fadJ_3; 3-hydroxyacyl-CoA dehydrogenase / enoyl-CoA hydratase / 3-hydroxybutyryl-CoA epimerase / enoyl-CoA isomerase: fadB_4; 3-hydroxyacyl-CoA dehydrogenase: fadB_1, fadB_2, fadJ_2, fadB_5.
24) 3-Oxohexanoyl-CoA <=> Butanoyl-CoA + Acetyl-CoA. Acetyl-CoA + Butanoyl-CoA <=> CoA + 3-Oxohexanoyl-CoA (R01177, EC 2.3.1.16, 2.3.1.9). Catalysed by acetyl-CoA C-acetyltransferase: bktB (RIdsm_00052), fadA_1, fadA_2, RIdsm_01150, fadA_3, fadA_4 (RIdsm_01197), pcaF (RIdsm_01202), paaJ_1 (RIdsm_01884), fadA_5 (RIdsm_03932), fadA_6, thlA (RIdsm_04587), phbA (RIdsm_04867).
25) Butanoyl-CoA <=> Crotonoyl-CoA. Butanoyl-CoA + FAD <=> FADH2 + Crotonoyl-CoA (R01175, EC 1.3.8.7, 1.3.99.-). Catalysed by acyl-CoA dehydrogenase: mmgC_2, mmgC_4, acd_1, mmgC_7, mmgC_8, RIdsm_01225, mmgC_11, RIdsm_01334, acdA_6, acdA_9, mmgC_16, mmgC_17, RIdsm_05477, mmgC_19, RIdsm_05507, acd_3, mmgC_26, RIdsm_05569, RIdsm_05601; acyl-CoA dehydrogenase: fadE.
26) Crotonoyl-CoA <=> (S)-3-Hydroxybutanoyl-CoA. (S)-3-Hydroxybutanoyl-CoA <=> Crotonoyl-CoA + H2O (R03026, EC 4.2.1.17). Catalysed by enoyl-CoA hydratase: echA8_8; 3-hydroxyacyl-CoA dehydrogenase / enoyl-CoA hydratase / 3-hydroxybutyryl-CoA epimerase: fadB_3, fadJ_1, fadJ_3; 3-hydroxyacyl-CoA dehydrogenase / enoyl-CoA hydratase / 3-hydroxybutyryl-CoA epimerase / enoyl-CoA isomerase: fadB_4.
27) (S)-3-Hydroxybutanoyl-CoA <=> Acetoacetyl-CoA. (S)-3-Hydroxybutanoyl-CoA + NAD+ <=> Acetoacetyl-CoA + NADH + H+ (R01975, EC 1.1.1.35). Catalysed by 3-hydroxyacyl-CoA dehydrogenase / enoyl-CoA hydratase / 3-hydroxybutyryl-CoA epimerase: fadB_3, fadJ_1, fadJ_3; 3-hydroxyacyl-CoA dehydrogenase / enoyl-CoA hydratase / 3-hydroxybutyryl-CoA epimerase / enoyl-CoA isomerase: fadB_4; 3-hydroxyacyl-CoA dehydrogenase: fadB_1, fadB_2, fadJ_2, fadB_5.
28) Acetoacetyl-CoA <=> Acetyl-CoA. 2 Acetyl-CoA <=> CoA + Acetoacetyl-CoA (R00238, EC 2.3.1.16, 2.3.1.9). Catalysed by acetyl-CoA C-acetyltransferase: bktB, fadA_1, fadA_2, RIdsm_01150, fadA_3, fadA_4, pcaF, paaJ_1, fadA_5, fadA_6, thlA, phbA.

Fatty acid biosynthesis, initiation (module M00082, complete in this genome):
1) Acetyl-CoA => Malonyl-CoA. ATP + Acetyl-CoA + HCO3- <=> ADP + Orthophosphate + Malonyl-CoA (R00742, EC 6.4.1.2). Catalysed by acetyl-CoA carboxylase, biotin carboxylase subunit: accC_1 (RIdsm_00920), accC_2 (RIdsm_00925), accC_3 (RIdsm_03721); acetyl-CoA carboxylase carboxyl transferase subunit alpha: accA (RIdsm_05056); acetyl-CoA carboxylase carboxyl transferase subunit beta: accD (RIdsm_04783); acetyl-CoA carboxylase biotin carboxyl carrier protein: accB_1 (RIdsm_00919), RIdsm_00924, accB_2 (RIdsm_00926), accB_3 (RIdsm_03720); acetyl-CoA/propionyl-CoA/long-chain acyl-CoA carboxylase, biotin carboxylase, biotin carboxyl carrier protein: accA1_5 (RIdsm_05457).
2) Malonyl-CoA => Malonyl-[acyl-carrier protein]. Malonyl-CoA + Acyl-carrier protein <=> CoA + Malonyl-[acyl-carrier protein] (R01626, EC 2.3.1.39). Catalysed by [acyl-carrier-protein] S-malonyltransferase: fabD (RIdsm_02274), pksC (RIdsm_04373).
3) From the substrate of step 1: Acetyl-CoA => Acetyl-[acyl-carrier protein]. Reaction R01624. No gene is listed for this step.
4) Acetyl-[acyl-carrier protein] + Malonyl-[acyl-carrier protein] => Acetoacetyl-[acp]. Reaction R04355 (fabB, fabF_1), as in step 1 of module M00083.
* Alternative to steps 3-4: Acetyl-CoA + Malonyl-[acyl-carrier protein] => Acetoacetyl-[acp]. Acetyl-CoA + Malonyl-[acyl-carrier protein] <=> Acetoacetyl-[acp] + CoA + CO2 (R10707, EC 2.3.1.180). Catalysed by 3-oxoacyl-[acyl-carrier-protein] synthase III: fabH_1 (RIdsm_03023).

Further reactions:
* Hexadecanoic acid => Palmitoyl-CoA. ATP + Hexadecanoic acid + CoA <=> AMP + Palmitoyl-CoA + Diphosphate (R01280, EC 6.2.1.3). Catalysed by long-chain-fatty-acid---CoA ligase: lcfB_8 (RIdsm_01488), lcfB_12 (RIdsm_03718), RIdsm_04915, RIdsm_05566, lcfB_16 (RIdsm_05579).
* Hexadecanoyl-[acp] => 3-Oxostearoyl-[acp]. Hexadecanoyl-[acp] + Malonyl-[acyl-carrier protein] <=> 3-Oxostearoyl-[acp] + Acyl-carrier protein + CO2 (R07762, EC 2.3.1.179, 2.3.1.41). Catalysed by 3-oxoacyl-[acyl-carrier-protein] synthase I: fabB; 3-oxoacyl-[acyl-carrier-protein] synthase II: fabF_1.
* 3-Oxostearoyl-[acp] => (3R)-3-Hydroxyoctadecanoyl-[acyl-carrier protein]. 3-Oxostearoyl-[acp] + NADPH + H+ <=> (3R)-3-Hydroxyoctadecanoyl-[acyl-carrier protein] + NADP+ (R07763, EC 1.1.1.100). Catalysed by 3-oxoacyl-[acyl-carrier protein] reductase: tsaC1_1, fabG1, fabG_5, fabG_7, fabG_8, fabG_9, ywfH_2, fabG_16, fabG_18, fabG_19, fabG_20.
* (3R)-3-Hydroxyoctadecanoyl-[acyl-carrier protein] => (2E)-Octadecenoyl-[acp]. (3R)-3-Hydroxyoctadecanoyl-[acyl-carrier protein] <=> (2E)-Octadecenoyl-[acp] + H2O (R07764, EC 2.3.1.-, 4.2.1.-). Catalysed by 3-hydroxyacyl-[acyl-carrier-protein] dehydratase: fabZ.
* (2E)-Octadecenoyl-[acp] => Octadecanoyl-[acyl-carrier protein]. (2E)-Octadecenoyl-[acp] + NADH + H+ <=> Octadecanoyl-[acyl-carrier protein] + NAD+ (R07765, EC 1.3.1.9). Catalysed by enoyl-[acyl-carrier protein] reductase I: fabI_1, fabI_2; enoyl-[acyl-carrier protein] reductase II: RIdsm_01360.

Modules complete in this genome:
* beta-Oxidation, acyl-CoA synthesis (M00086)
* Fatty acid biosynthesis, initiation (M00082)
* Fatty acid biosynthesis, elongation (M00083)
* beta-Oxidation (M00087)
